A KEGG organism pathway
Organism: Pseudomonas sp. Y39-6 (Prokaryotes > Bacteria > other Gammaproteobacteria > Pseudomonas)
Genes are placed on KEGG's reference pathway by orthology. The organism may not use every step.

[Genes]
* HXW90_29735: RNA pyrophosphohydrolase [K08311; EC 3.6.1.-]
* rne (HXW90_24070): (GenBank) ribonuclease E [K08300; EC 3.1.26.12]
* rhlB (HXW90_05580): (GenBank) ATP-dependent RNA helicase RhlB [K03732; EC 5.6.2.7]
* eno (HXW90_07160): (GenBank) phosphopyruvate hydratase [K01689; EC 4.2.1.11]
* pnp (HXW90_26775): (GenBank) polyribonucleotide nucleotidyltransferase [K00962; EC 2.7.7.8]
* HXW90_27525: DEAD/DEAH box helicase [K11927; EC 5.6.2.7]
* HXW90_29275: DEAD/DEAH box helicase [K11927; EC 5.6.2.7]
* rnr (HXW90_02610): (GenBank) ribonuclease R [K12573; EC 3.1.13.1]
* HXW90_09345: DEAD/DEAH box helicase [K05592; EC 5.6.2.7]
* HXW90_01275: RecQ family ATP-dependent DNA helicase [K03654; EC 5.6.2.4]
* recQ (HXW90_22790): (GenBank) DNA helicase RecQ [K03654; EC 5.6.2.4]
* rho (HXW90_30110): (GenBank) transcription termination factor Rho [K03628]
* dnaK (HXW90_26885): (GenBank) molecular chaperone DnaK [K04043]
* groL (HXW90_14970): (GenBank) chaperonin GroEL [K04077; EC 5.6.1.7]
* groL (HXW90_25370): (GenBank) chaperonin GroEL [K04077; EC 5.6.1.7]
* hfq (HXW90_02555): (GenBank) RNA chaperone Hfq [K03666]
* ppk1 (HXW90_30170): (GenBank) polyphosphate kinase 1 [K00937; EC 2.7.4.1]
* HXW90_26725: polynucleotide adenylyltransferase PcnB [K00970; EC 2.7.7.19]

The pathway described above: RNA degradation - Pseudomonas sp. Y39-6
KEGG pathway psyq03018
Class: Genetic Information Processing > Folding, sorting and degradation
